1655.52 (emmamglass/PATHGENN): Citrate cycle (TCA cycle)
Organism: Actinomyces naeslundii
12 reactions and 20 genes.
The model file names no subsystems; reactions are grouped by the subsystem or pathway that their identifiers have in BiGG, VMH, KEGG or MetaCyc, so a group may be only a fragment of its pathway.
Identifiers like aos:AXE84_08465 are KEGG genes, often of other species, which seem to stand in for this genome's matching genes.

1. Succinate Thiokinase (rxn28991_c), EC 6.2.1.5
   Succinate + ATP + CoA <-> Succinyl-CoA + ADP + Phosphate  (cytosol)
   Genes: aos:AXE84_08465 or ane:AN27039_1975

2. 2-oxoacid dehydrogenase family protein (rxn31235_c), EC 2.3.1.61
   Dihydrolipoamide-E + Succinyl-CoA <-> S-Succinyldihydrolipoamide-E + CoA  (cytosol)
   Genes: aos:AXE84_10450 or ane:AN27039_2501

3. 2-oxoglutarate dehydrogenase E1 component, putative / oxoglutarate decarboxylase, putative / alpha-ketoglutaric dehydrogenase, putative (rxn31243_c), EC 1.2.4.2
   3-Carboxy-1-hydroxypropyl-ThPP + Enzyme N6-(lipoyl)lysine <-> TPP + S-Succinyldihydrolipoamide-E  (cytosol)
   Genes: ane:AN27039_1928

4. 2-Oxoglutarate Dehydrogenase E1 Component, Putative / Oxoglutarate Decarboxylase, Putative / Alpha-Ketoglutaric Dehydrogenase, Putative (rxn31217_c), EC 1.2.4.2
   2-Oxoglutarate + TPP + H+ -> 3-Carboxy-1-hydroxypropyl-ThPP + CO2  (cytosol)
   Genes: ane:AN27039_1928

5. Complex_II (rxn30643_c), EC 1.3.5.1
   Q + Succinate <-> Fumarate + QH2  (cytosol)
   Genes: ane:AN27039_0249 or aos:AXE84_07210 or ane:AN27039_0250 or ane:AN27039_1616 or ane:AN27039_1617 or ane:AN27039_0248 or ane:AN27039_1615 or caba:SBC2_75270

6. Fumarate Hydratase (rxn33856_c), EC 4.2.1.2
   L-Malate <-> H2O + Fumarate  (cytosol)
   Genes: ane:AN27039_0041 or ccv:CCV52592_0433

7. Malate Dehydrogenase (Nad) (rxn34245_c), EC 1.1.1.299, 1.1.1.37
   NAD + L-Malate <-> NADH + Oxaloacetate + H+  (cytosol)
   Genes: ane:AN27039_1987

8. Citrate Synthase (rxn34204_c), EC 2.3.3.1, 2.3.3.16, 2.3.3.3
   H2O + Acetyl-CoA + Oxaloacetate -> CoA + H+ + Citrate  (cytosol)
   Genes: ane:AN27039_1608

9. Aconitate Hydratase (rxn33231_c), EC 4.2.1.3, 4.2.1.4
   Citrate <-> H2O + cis-Aconitate  (cytosol)
   Genes: ane:AN27039_2851 or aos:AXE84_11695

10. Aconitate Hydratase, Cytoplasmic, Putative / Citrate Hydro-Lyase/Aconitase, Putative (rxn34304_c), EC 4.2.1.3
   cis-Aconitate + H2O <-> Isocitrate  (cytosol)
   Genes: ane:AN27039_2851 or aos:AXE84_11695

11. Isocitrate:Nadp+ Oxidoreductase (rxn32171_c), EC 1.1.1.42
   NADP + Isocitrate <-> NADPH + H+ + Oxalosuccinate  (cytosol)
   Genes: aos:AXE84_08260

12. IDH (ambiguous) (rxn25051_c), EC 1.1.1.42, 4.1.1.-
   Oxalosuccinate + H+ -> CO2 + 2-Oxoglutarate  (cytosol)
   Genes: aos:AXE84_08260